One subsystem of Path2Models BMID000000140700, a genome-scale metabolic model of Burkholderia pseudomallei (strain K96243): 23 reactions and 25 genes.
The model assigns no subsystems; reactions are grouped by the KEGG pathway of their KEGG reaction, so a group may be only a fragment of its pathway. Arrows are two-way because the pipeline did not curate directions.

1. R07765, EC 1.3.1.93
   H(+) + NADH(2-) + (2E)-Octadecenoyl-[acp] ⇌ Octadecanoyl-[acyl-carrier protein] + NAD(+)  (intracellular)
   Genes: BPSL2204 or BPSS0721
   KEGG R07765

2. Acyl-[acyl-carrier-protein],hydrogen-donor:oxygen oxidoreductase, EC 1.14.19.2
   Oleoyl-[acyl-carrier protein] + 2 H2O + an oxidized electron acceptor ⇌ Octadecanoyl-[acyl-carrier protein] + AH2 + dioxygen  (intracellular)
   Genes: BPSL0911 or BPSS2040
   KEGG R03370

3. steroyl-CoA,hydrogen-donor:oxygen oxidoreductase, EC 1.14.19.1
   2 H(+) + 2 ferrocytochrome b5 + stearoyl-CoA(4-) + dioxygen ⇌ 2 ferricytochrome b5 + 2 H2O + oleoyl-CoA(4-)  (intracellular)
   Genes: BPSL0911 or BPSS2040 or MetaCyc_GJNI_5614_MONOMER or MetaCyc_GJNI_5617_MONOMER or MetaCyc_GJNI_58_MONOMER or MetaCyc_GJNI_483_MONOMER or MetaCyc_GJNI_2437_MONOMER or MetaCyc_GJNI_927_MONOMER
   KEGG R02222

4. Oleoyl-CoA hydrolase, EC 3.1.2.-, 3.1.2.2, 3.1.2.20
   H2O + oleoyl-CoA(4-) ⇌ H(+) + CoA + oleate  (intracellular)
   Genes: BPSL1411
   KEGG R08176

5. R07764, EC 4.2.1.134
   H2O + (2E)-Octadecenoyl-[acp] ⇌ 3-Hydroxyoctadecanoyl-[acp]  (intracellular)
   Genes: BPSL2148
   KEGG R07764

6. R07763, EC 1.1.1.100
   H(+) + 3-Oxostearoyl-[acp] + NADPH ⇌ 3-Hydroxyoctadecanoyl-[acp] + NADP(+)  (intracellular)
   Genes: BPSL1019 or BPSL1167 or BPSL2440 or BPSS0794 or BPSS0866 or BPSS1256
   KEGG R07763

7. R07759, EC 1.1.1.-, 1.1.1.211, 1.1.1.330
   H(+) + 3-oxooctadecanoyl-CoA(4-) + NADPH ⇌ 3-hydroxyoctadecanoyl-CoA(4-) + NADP(+)  (intracellular)
   Genes: BPSL1019 or BPSL1167 or BPSL2440 or BPSS0794 or BPSS0866 or BPSS1256
   KEGG R07759

8. R07760, EC 4.2.1.-, 4.2.1.134, 4.2.1.17, 4.2.1.74
   H2O + trans-2-octadecenoyl-CoA(4-) ⇌ 3-hydroxyoctadecanoyl-CoA(4-)  (intracellular)
   KEGG R07760

9. R07762, EC 2.3.1.179, 2.3.1.199, 2.3.1.41
   CO(2) + 3-Oxostearoyl-[acp] + holo-[acyl-carrier protein] ⇌ carboxyacetyl-[acyl-carrier protein] + palmitoyl-[acyl-carrier protein]  (intracellular)
   Genes: BPSL2438
   KEGG R07762

10. R07951, EC 4.2.1.-
   H2O + (2E,6Z,9Z,12Z,15Z,18Z)-Tetracosahexa-2,6,9,12,15,18-enoyl-CoA ⇌ (6Z,9Z,12Z,15Z,18Z)-3-Hydroxytetracosapenta-6,9,12,15,18-enoyl-CoA  (intracellular)
   Genes: BPSL0063
   KEGG R07951

11. R08273, EC 3.1.2.-
   H2O + (13Z,16Z)-Docosadi-13,16-enoyl-CoA ⇌ 2 H(+) + CoA + 13,16-Docosadienoic acid  (intracellular)
   Genes: BPSL0430
   KEGG R08273

12. Palmitoyl-CoA hydrolase, EC 3.1.2.2, 3.1.2.22
   H2O + palmitoyl-CoA ⇌ H(+) + palmitate + CoA  (intracellular)
   Genes: BPSL0654 or BPSL1411 or BPSL1734 or BPSL1883 or BPSL3037
   KEGG R01274

13. Stearoyl-CoA hydrolase, EC 3.1.2.2, 3.1.2.20
   H2O + stearoyl-CoA(4-) ⇌ H(+) + CoA + stearate  (intracellular)
   Genes: BPSL1411
   KEGG R08174

14. R08188, EC 3.1.2.-
   H(+) + CoA + nervonate ⇌ (Z)-15-tetracosenoyl-CoA + H2O  (intracellular)
   Genes: BPSL0430
   KEGG R08188

15. R08187, EC 3.1.2.-
   H(+) + erucate + CoA ⇌ (13Z)-docos-13-enoyl-CoA + H2O  (intracellular)
   Genes: BPSL0430
   KEGG R08187

16. R08186, EC 3.1.2.-
   H(+) + CoA + gondoate ⇌ (11Z)-eicos-11-enoyl-CoA + H2O  (intracellular)
   Genes: BPSL0430
   KEGG R08186

17. R08185, EC 3.1.2.-
   H(+) + CoA + lignocerate ⇌ tetracosanoyl-CoA + H2O  (intracellular)
   Genes: BPSL0430
   KEGG R08185

18. R08184, EC 3.1.2.-
   H(+) + CoA + behenate ⇌ behenoyl-CoA + H2O  (intracellular)
   Genes: BPSL0430
   KEGG R08184

19. R08191, EC 3.1.2.-
   H2O + (7Z,10Z,13Z,16Z)-Docosatetraenoyl-CoA ⇌ 2 H(+) + CoA + adrenic acid  (intracellular)
   Genes: BPSL0430
   KEGG R08191

20. R08190, EC 3.1.2.-
   H2O + (11Z,14Z)-icosa-11,14-dienoyl-CoA ⇌ H(+) + eicosadienoate + CoA  (intracellular)
   Genes: BPSL0430
   KEGG R08190

21. R08189, EC 3.1.2.-
   H2O + (7Z,10Z,13Z,16Z,19Z)-Docosapentaenoyl-CoA ⇌ 2 H(+) + CoA + all-cis-7,10,13,16,19-docosapentaenoate  (intracellular)
   Genes: BPSL0430
   KEGG R08189

22. R08192, EC 3.1.2.-
   H2O + eicosatrienoyl-CoA ⇌ H(+) + CoA + eicosatrienoate  (intracellular)
   Genes: BPSL0430
   KEGG R08192

23. R07935, EC 4.2.1.-, 4.2.1.74
   H2O + (2E,6Z,9Z,12Z,15Z,18Z,21Z)-Tetracosahepta-2,6,9,12,15,18,21-enoyl- CoA ⇌ (6Z,9Z,12Z,15Z,18Z,21Z)-3-Hydroxytetracosahexa-6,9,12,15,18,21- enoyl-CoA  (intracellular)
   Genes: BPSL0063
   KEGG R07935

Genes: BPSL2204, BPSS0721, BPSL2148, BPSL2438, BPSL1019, BPSL1167, BPSL2440, BPSS0794, BPSS0866, BPSS1256, BPSL0063, BPSL0430, BPSL0654, BPSL1411, BPSL1734, BPSL1883, BPSL3037, BPSL0911, BPSS2040, MetaCyc_GJNI_5614_MONOMER, MetaCyc_GJNI_5617_MONOMER, MetaCyc_GJNI_58_MONOMER, MetaCyc_GJNI_483_MONOMER, MetaCyc_GJNI_2437_MONOMER, MetaCyc_GJNI_927_MONOMER

Subsystem: Biosynthesis of unsaturated fatty acids